Oxidoreduction of electron transfer metabolites in an organism or community that the file does not name
Subsystem of 892_or_mb1_mdr_rdr_dp_mb2_lib_bz_fix (JorgeAEP/JorgeEspejel_MasterThesis), a genome-scale metabolic model of an organism or community that the file does not name. It holds 3 reactions and 3 genes.
The model file names no subsystems; reactions are grouped by the subsystem or pathway that their identifiers have in BiGG, VMH, KEGG or MetaCyc, so a group may be only a fragment of its pathway.

1. CO2FO
   H2O + Carbon monoxide + Oxidized ferredoxin → CO2 + 2 H+ + Reduced ferredoxin  (cytosol)
   Genes: OIDAAP_00440

2. FORMATE-DEHYDROGENASE-NADP+-RXN
   Formate + Nicotinamide adenine dinucleotide phosphate → CO2 + Nicotinamide adenine dinucleotide phosphate - reduced  (cytosol)
   Genes: OIDAAP_05537

3. Succinyl-coA reductase (NADPH), EC 1.2.1.76
   H+ + Nicotinamide adenine dinucleotide phosphate - reduced + Succinyl-CoA ⇌ Coenzyme A + Nicotinamide adenine dinucleotide phosphate + Succinic semialdehyde  (cytosol)
   Genes: OIDAAP_02001